Biotin metabolism in Bacillus amyloliquefaciens subsp. amyloliquefaciens DC-12
Subsystem of AGORA 1.03 Bacillus amyloliquefaciens subsp. amyloliquefaciens DC-12, a genome-scale metabolic model of Bacillus amyloliquefaciens subsp. amyloliquefaciens DC-12. It holds 7 reactions and 9 genes.

reaction | equation | compartment | EC | gene rule | PMID
AOXSr: 8-amino-7-oxononanoate synthase | L-alanine + H+ + Pimeloyl-CoA <=> 8-Amino-7-oxononanoate + CO2 + CoA | cytosol | 2.3.1.47 | g.207940.CDS.1764 | -
AMAOTr: adenosylmethionine-8-amino-7-oxononanoate transaminase | 8-Amino-7-oxononanoate + S-Adenosyl-L-methionine <=> S-Adenosyl-4-methylthio-2-oxobutanoate + 7,8-Diaminononanoate | cytosol | 2.6.1.62 | g.207940.CDS.1802 or g.207940.CDS.483 | -
DBTS: dethiobiotin synthase | ATP + CO2 + 7,8-Diaminononanoate => ADP + Dethiobiotin + 3 H+ + phosphate | cytosol | 6.3.3.3 | g.207940.CDS.1876 | -
BTS4: Biotin synthase | S-Adenosyl-L-methionine + Dethiobiotin + Sulfur => Biotin + 5-Deoxyadenosine + H+ + L-methionine | cytosol | 2.8.1.6 | g.207940.CDS.1171 | -
BACCLi: biotin-[acetyl-CoA-carboxylase] ligase, irreversible | Biotinyl-5-AMP + Diphosphate => ATP + Biotin + H+ | cytosol | - | g.207940.CDS.1731 | -
BTNCLi: biotin-carboxyl-carrier-protein:carbon-dioxide ligase (ADP-forming) | Holocarboxylase (biotin covalent bound to Lys residue of apoC) + ATP + Bicarbonate => ADP + Carboxybiotin-carboxyl-carrier protein + H+ + phosphate | cytosol | - | g.207940.CDS.956 and g.207940.CDS.1731 and g.207940.CDS.1871 and g.207940.CDS.1731 | -
BTND1: Biotinidase (Biotin) | Biocytin + H2O => Biotin + L-lysinium(1+) | cytosol | 3.5.1.12 | g.207940.CDS.1723 | -